One subsystem of Path2Models BMID000000141884, a genome-scale metabolic model of Mycobacterium paratuberculosis (strain ATCC BAA-968 / K-10): 3 reactions and 4 genes.
The model assigns no subsystems; reactions are grouped by the KEGG pathway of their KEGG reaction, so a group may be only a fragment of its pathway. Arrows are two-way because the pipeline did not curate directions.

1. 4-(2-Aminoethyl)-1,2-benzenediol:oxygen oxidoreductase(deaminating)(flavin-containing), EC 1.4.3.21, 1.4.3.4, 1.4.3.6, 1.4.9.2
   H2O + dopamine + dioxygen ⇌ 3,4-dihydroxyphenylacetaldehyde + NH4(+) + hydrogen peroxide  (intracellular)
   Genes: MAP3228
   KEGG R04300

2. L-Tyrosine:oxygen oxidoreductase (deaminating), EC 1.4.3.2
   H(+) + H2O + dioxygen + L-tyrosine zwitterion ⇌ H(+) + NH4(+) + 3-(4-hydroxyphenyl)pyruvate + hydrogen peroxide  (intracellular)
   Genes: MAP0252c or MAP1294 or MAP1983c
   KEGG R00729

3. L-tyrosine:2-oxoglutarate aminotransferase, EC 2.6.1.1, 2.6.1.5, 2.6.1.57, 2.6.1.9
   2-oxoglutarate + L-tyrosine zwitterion ⇌ 3-(4-hydroxyphenyl)pyruvate + L-glutamate  (intracellular)
   Genes: MAP0252c or MAP1294 or MAP1983c
   KEGG R00734

Genes: MAP3228, MAP0252c, MAP1294, MAP1983c

Subsystem: Isoquinoline alkaloid biosynthesis